ASYNPD (opencobra/COBRA.papers): Transport, nuclear
Organism: Homo sapiens
14 reactions.

1. 35CGMP Nuclear Transport (35CGMPtn)
   3,5-Cyclic Guanosine Monophosphate [cytosol] <=> 3,5-Cyclic Guanosine Monophosphate [nucleus]

2. ATP Diffusion in Nucleus (ATPtn)
   ATP [cytosol] <=> ATP [nucleus]

3. Transport of GMP, Nuclear (GMPtn)
   Guanosine-5'-Monophosphate [cytosol] <=> Guanosine-5'-Monophosphate [nucleus]

4. H2O Transport, Nuclear (H2Otn)
   H2O [nucleus] <=> H2O [cytosol]

5. Inositol 1, 4-Bisphosphate Nuclear Transport (Diffusion) (MI14Ptn)
   (1R,2R,3R,4R,5R,6S)-2,3,5,6-Tetrahydroxy-4-(Phosphonatooxy)Cyclohexyl Phosphate [cytosol] <=> (1R,2R,3R,4R,5R,6S)-2,3,5,6-Tetrahydroxy-4-(Phosphonatooxy)Cyclohexyl Phosphate [nucleus]

6. Transport of NAD, Nuclear Through Pores (NADtn)
   NAD+ [nucleus] <=> NAD+ [cytosol]

7. Transport of Nicotinamide Ribotide, Nuclear through Pore (NMNtn)
   Nicotinamide Ribotide [cytosol] <=> Nicotinamide Ribotide [nucleus]

8. Phosphatidylinositol Nuclear Transport (Diffusion) (PAIL_HStn)
   1-Phosphatidyl-1D-Myo-Inositol [cytosol] <=> 1-Phosphatidyl-1D-Myo-Inositol [nucleus]

9. Phosphatidylinositol 4, 5-Bisphosphate Nuclear Transport (Diffusion) (PAIL45P_HStn)
   Phosphatidylinositol 4,5-Bisphosphate [cytosol] <=> Phosphatidylinositol 4,5-Bisphosphate [nucleus]

10. Phosphatidylinositol 4-Phosphate Nuclear Transport (Diffusion) (PAIL4P_HStn)
   1-Phosphatidyl-1D-Myo-Inositol 4-Phosphate [cytosol] <=> 1-Phosphatidyl-1D-Myo-Inositol 4-Phosphate [nucleus]

11. Phosphate Transport, Nuclear (PItn)
   Orthophosphate [nucleus] <=> Orthophosphate [cytosol]

12. Transport Reaction (r1459)
   Diphosphate [cytosol] <=> Diphosphate [nucleus]

13. HMR 1095 (HMR_1095)
   H+ [cytosol] <=> H+ [nucleus]

14. HMR 9674 (HMR_9674)
   Diglyceride [nucleus] => Diglyceride [cytosol]